oleandomycin activation/inactivation in an organism that the file does not name
Subsystem of test_dfba_model (Halo-GEM), a genome-scale metabolic model of an organism that the file does not name. It holds 5 reactions and 4 genes.

- ATP + CPD-13949 + H2O -> pmet_TRANS-RXN-220 in the cytosol. glucosyl-oleandomycin-exporting ATPase (arm), no gene assigned.
- pmet_TRANS-RXN-220 [cytosol] + 5.2019e-06 prot_TD01GL003392 [cytosol] -> ADP [cytosol] + CPD-13949 [periplasm] + H+ [cytosol] + phosphate [cytosol]. glucosyl-oleandomycin-exporting ATPase (No1) (EC 7.6.2.2), encoded by TD01GL003392.
- pmet_TRANS-RXN-220 [cytosol] + 1.21814e-06 prot_TD01GL003687 [cytosol] -> ADP [cytosol] + CPD-13949 [periplasm] + H+ [cytosol] + phosphate [cytosol]. glucosyl-oleandomycin-exporting ATPase (No2) (EC 7.6.2.2), encoded by TD01GL003687.
- pmet_TRANS-RXN-220 [cytosol] + 0.00145253 prot_TD01GL002627 [cytosol] -> ADP [cytosol] + CPD-13949 [periplasm] + H+ [cytosol] + phosphate [cytosol]. glucosyl-oleandomycin-exporting ATPase (No3) (EC 7.6.2.2), encoded by TD01GL002627.
- pmet_TRANS-RXN-220 [cytosol] + 3.50333e-05 prot_TD01GL001321 [cytosol] -> ADP [cytosol] + CPD-13949 [periplasm] + H+ [cytosol] + phosphate [cytosol]. glucosyl-oleandomycin-exporting ATPase (No4) (EC 7.6.2.2), encoded by TD01GL001321.

Genes: TD01GL003392, TD01GL003687, TD01GL002627, TD01GL001321